One subsystem of Model Exported from COBRA Toolbox (emilpaulitz/PCM), a genome-scale metabolic model of Arabidopsis thaliana: 3 reactions and 2 genes.

reaction | equation | compartment | EC | gene rule | PMID
For dehydrogenase | NADH + CO2, carbon dioxide + 4.06226 prot_Q9S7E4 -> Formate + NAD+ | chloroplast | 1.2.1.2 | FDH | -
For dehydrogenase (reversible) | Formate + NAD+ + 4.06226 prot_Q9S7E4 -> NADH + CO2, carbon dioxide | chloroplast | 1.2.1.2 | FDH | -
For-THF ligase | Adenosine 5-triphosphate + Formate + 5,6,7,8-Tetrahydrofolate + 3.09768 prot_Q9SPK5 -> Adenosine 5-diphosphate + Orthophosphate + 10-Formyltetrahydrofolate | chloroplast | 6.3.4.3 | THFS | -

Subsystem: THF recycling